One subsystem of AGORA2 Campylobacter coli 2698, a genome-scale metabolic model of Campylobacter coli 2698, version 2.01: 11 reactions and 11 genes.

1. 3-deoxy-D-arabino-heptulosonate 7-phosphate synthetase, EC 4.1.2.15
   D-Erythrose 4-phosphate + Water + Phosphoenolpyruvate → 2-Dehydro-3-deoxy-D-arabino-heptonate 7-phosphate + hydrogenphosphate  (cytosol)
   Genes: unknown genes and CCO117_RS00755

2. 3-dehydroquinate synthase, EC 4.2.3.4
   2-Dehydro-3-deoxy-D-arabino-heptonate 7-phosphate → 3-Dehydroquinate + hydrogenphosphate  (cytosol)

3. 3-dehydroquinate dehydratase, irreversible, EC 4.2.1.10
   3-Dehydroquinate → 3-Dehydroshikimate + Water  (cytosol)
   Genes: CCO117_RS01420 or aroQ

4. shikimate dehydrogenase, EC 1.1.1.25
   3-Dehydroshikimate + proton + Nicotinamide adenine dinucleotide phosphate - reduced ⇌ Nicotinamide adenine dinucleotide phosphate + Shikimate  (cytosol)
   Genes: CCO117_RS06780 or FOC43_RS05440

5. shikimate kinase, EC 2.7.1.71
   ATP + Shikimate → ADP + proton + Shikimate 5-phosphate  (cytosol)
   Genes: 887321.3.213_1.peg

6. 3-phosphoshikimate 1-carboxyvinyltransferase, EC 2.5.1.19
   Phosphoenolpyruvate + Shikimate 5-phosphate ⇌ 5-O-(1-Carboxyvinyl)-3-phosphoshikimate + hydrogenphosphate  (cytosol)

7. chorismate synthase, EC 4.2.3.5
   5-O-(1-Carboxyvinyl)-3-phosphoshikimate → chorismate + hydrogenphosphate  (cytosol)
   Genes: 887321.3.17_9.peg

8. chorismate mutase, EC 5.4.99.5
   chorismate → Prephenate  (cytosol)
   Genes: 887321.3.141_10_13.peg

9. L-arogenate:2-oxoglutarate aminotransferase, EC 2.6.1.57
   L-Arogenate + Oxaloacetate ⇌ L-aspartate + Prephenate  (cytosol)
   Genes: 887321.3.1202_21.peg or 887321.3.142_17_20.peg or 887321.3.142_17_20.peg or 887321.3.703_21.peg

10. prephenate dehydratase, EC 4.2.1.51
   proton + Prephenate → Carbon dioxide + Water + keto-phenylpyruvate  (cytosol)
   Genes: 887321.3.141_10_13.peg

11. Phenylalanine Transaminase, EC 2.6.1.1, 2.6.1.42, 2.6.1.5, 2.6.1.57, 2.6.1.58, 2.6.1.9
   2-Oxoglutarate + L-phenylalanine ⇌ L-glutamate + keto-phenylpyruvate  (cytosol)
   Genes: 887321.3.1202_21.peg or 887321.3.142_17_20.peg or 887321.3.142_17_20.peg or 887321.3.703_21.peg

Genes: 887321.3.141_10_13.peg, 887321.3.17_9.peg, CCO117_RS00755, CCO117_RS01420, aroQ, 887321.3.1202_21.peg, 887321.3.142_17_20.peg, 887321.3.703_21.peg, CCO117_RS06780, FOC43_RS05440, 887321.3.213_1.peg

Subsystem: Phenylalanine metabolism